Path2Models BMID000000141170: D-Glutamine and D-glutamate metabolism
Organism: Vibrio parahaemolyticus serotype O3:K6 (strain RIMD 2210633)
7 reactions and 25 genes.
The model assigns no subsystems; reactions are grouped by the KEGG pathway of their KEGG reaction, so a group may be only a fragment of its pathway. Arrows are two-way because the pipeline did not curate directions.

1. L-Glutamine amidohydrolase (MNXR32746_i), EC 1.4.1.13, 1.4.7.1, 3.5.1.2, 3.5.1.38, 4.3.3.6, 6.3.5.4, 6.3.5.5
   H2O + L-glutamine zwitterion <-> NH4(+) + L-glutamate  (intracellular)
   Genes: glsB or glnA or MetaCyc_GHK4_3999_MONOMER or MetaCyc_GHK4_496_MONOMER or MetaCyc_GHK4_867_MONOMER or MetaCyc_GHK4_1248_MONOMER or MetaCyc_GHK4_243_MONOMER or MetaCyc_GHK4_482_MONOMER or MetaCyc_GHK4_483_MONOMER or MetaCyc_GHK4_493_MONOMER or MetaCyc_GHK4_494_MONOMER or MetaCyc_GHK4_495_MONOMER or MetaCyc_GHK4_2691_MONOMER
   KEGG R00256

2. L-glutamate:NAD+ oxidoreductase (deaminating) (MNXR32818_i), EC 1.4.1.2, 1.4.1.3, 1.4.1.4
   H2O + NAD(+) + L-glutamate <-> H(+) + NADH(2-) + NH4(+) + 2-oxoglutarate  (intracellular)
   Genes: VP_RS07710 or VP_RS02300 or gltB or VP_RS02310 or gltB or VP_RS19660 or MetaCyc_GHK4_1653_MONOMER
   KEGG R00243

3. L-Glutamate:NADP+ oxidoreductase (deaminating) (MNXR33333_i), EC 1.4.1.13, 1.4.1.2, 1.4.1.3, 1.4.1.4
   H2O + NADP(+) + L-glutamate <-> H(+) + NH4(+) + 2-oxoglutarate + NADPH  (intracellular)
   Genes: VP_RS02300 or gltB or VP_RS02310 or gltB or VP_RS07710 or VP_RS19660 or MetaCyc_GHK4_3999_MONOMER or MetaCyc_GHK4_496_MONOMER or MetaCyc_GHK4_1248_MONOMER or MetaCyc_GHK4_493_MONOMER or MetaCyc_GHK4_494_MONOMER or MetaCyc_GHK4_495_MONOMER
   KEGG R00248

4. D-Glutamine amidohydrolase (MNXR6613_i), EC 3.5.1.2, 3.5.1.35, 3.5.1.38
   NH4(+) + D-glutamate <-> D-glutamine + H2O  (intracellular)
   Genes: glsB
   KEGG R01579

5. glutamate racemase (MNXR31606_i), EC 5.1.1.3
   L-glutamate <-> D-glutamate  (intracellular)
   Genes: murI or MetaCyc_GHK4_3066_MONOMER
   KEGG R00260

6. UDP-N-acetylmuramoyl-L-alanine:D-glutamate ligase(ADP-forming) (MNXR5205_i), EC 6.3.2.9
   H(+) + ADP + phosphate + UDP-N-acetylmuramoyl-L-alanyl-D-glutamate(4-) <-> UDP-N-acetylmuramoyl-L-alaninate(3-) + ATP + D-glutamate  (intracellular)
   Genes: murD or MetaCyc_GHK4_470_MONOMER
   KEGG R02783

7. UDP-N-acetylmuramate:L-alanine ligase (ADP-forming) (MNXR55986_i), EC 6.3.2.8
   H(+) + UDP-N-acetylmuramoyl-L-alaninate(3-) + ADP + phosphate <-> ATP + L-alanine zwitterion + UDP-N-acetyl-alpha-D-muramate  (intracellular)
   Genes: murC or MetaCyc_GHK4_473_MONOMER
   KEGG R03193

Genes: VP_RS07710, VP_RS02300, gltB, VP_RS02310, VP_RS19660, MetaCyc_GHK4_1653_MONOMER, glsB, glnA, MetaCyc_GHK4_3999_MONOMER, MetaCyc_GHK4_496_MONOMER, MetaCyc_GHK4_867_MONOMER, MetaCyc_GHK4_1248_MONOMER, MetaCyc_GHK4_243_MONOMER, MetaCyc_GHK4_482_MONOMER, MetaCyc_GHK4_483_MONOMER, MetaCyc_GHK4_493_MONOMER, MetaCyc_GHK4_494_MONOMER, MetaCyc_GHK4_495_MONOMER, MetaCyc_GHK4_2691_MONOMER, murC, MetaCyc_GHK4_473_MONOMER, murD, MetaCyc_GHK4_470_MONOMER, murI, MetaCyc_GHK4_3066_MONOMER